One subsystem of Path2Models BMID000000140303, a genome-scale metabolic model of Coxiella burnetii (strain RSA 493 / Nine Mile phase I): 1 reaction and 1 gene.
The model assigns no subsystems; reactions are grouped by the KEGG pathway of their KEGG reaction, so a group may be only a fragment of its pathway. Arrows are two-way because the pipeline did not curate directions.

- sedoheptulose 7-phosphate(2-) + 1-deoxy-1-imino-D-erythrose 4-phosphate <-> 3-amino-3-deoxy-D-fructose 6-phosphate + D-ribose 5-phosphate in the intracellular. sedoheptulose-7-phosphate:D-glyceraldehyde-3-phosphate glycolaldehydetransferase (EC 2.2.1.-, 2.2.1.1), encoded by tkt [CBU_1784].

Subsystem: Biosynthesis of ansamycins